Steroid biosynthesis in Ligilactobacillus equi DPC 6820
Subsystem of Lactobacillus equi DPC 6820 (Tjmoutinho/Lactobacillus), a genome-scale metabolic model of Ligilactobacillus equi DPC 6820. It holds 4 reactions and 1 gene.
The model file names no subsystems; reactions are grouped by the subsystem or pathway that their identifiers have in BiGG, VMH, KEGG or MetaCyc, so a group may be only a fragment of its pathway.

1. rxn07312 (rxn07312_c), EC 2.1.1.41
   S-Adenosyl-L-methionine + Cycloartenol <-> S-Adenosyl-homocysteine + H+ + 24-Methylenecycloartanol  (cytosol)
   Genes: 1392007_._3_._peg_._902

2. S-Adenosyl-L-methionine:zymosterol C-methyltransferase (rxn03063_c), EC 2.1.1.41
   S-Adenosyl-L-methionine + Zymosterol <-> S-Adenosyl-homocysteine + H+ + Fecosterol  (cytosol)
   Genes: 1392007_._3_._peg_._902

3. (S)-2,3-Epoxysqualene mutase (cyclizing, lanosterol-forming) (rxn02290_c), EC 5.4.99.7
   Lanosterol -> Squalene 2,3-oxide  (cytosol)

4. squalene,NADPH:oxygen oxidoreductase (2,3-epoxidizing) (rxn02063_c), EC 1.14.13.132, 1.14.99.7
   H2O + NADP + Squalene 2,3-oxide -> NADPH + O2 + H+ + Supraene  (cytosol)